# De Novo Triacylglycerol Biosynthesis TG(18:0/18:3(9Z,12Z,15Z)/18:2(9Z,12Z)) (SMP0152470)

Organism: Bos taurus
Category: Metabolite Pathway / Metabolic
Propagated by homology from SMP0018731

## Description
A triglyceride (TG, triacylglycerol, TAG, or triacylglyceride) is an ester derived from glycerol and three fatty acids. Triglycerides are the main constituents of body fat in humans and other animals, as well as vegetable fat. They are also present in the blood to enable the bidirectional transference of adipose fat and blood glucose from the liver, and are a major component of human skin oils. (Wikipedia) De novo biosynthesis of triglycerides is also known as the phosphatidic acid pathway, and it is mainly associated with the liver and adipose tissue. All membrane-localized enzymes are coloured dark green in the image. First, dihydroxyacetone phosphate (or glycerone phosphate) from glycolysis is used by the cytosolic enzyme glycerol-3-phosphate dehydrogenase [NAD(+)] to synthesize sn-glycerol 3-phosphate. Second, the mitochondrial outer membrane enzyme glycerol-3-phosphate acyltransferase esterifies an acyl-group to the sn-1 position of sn-glycerol 3-phosphate to form 1-acyl-sn-glycerol 3-phosphate (lysophosphatidic acid or LPA). The next three steps are localized to the endoplasmic reticulum membrane. The enzyme 1-acyl-sn-glycerol-3-phosphate acyltransferase converts LPA into phosphatidic acid (1,2-diacyl-sn-glycerol 3-phosphate) by esterifying an acyl-group to the sn-2 position of the glycerol backbone. Next, magnesium-dependent phosphatidate phosphatase catalyzes the conversion of phosphatidic acid into diacylglycerol. Last, the enzyme diacylglycerol O-acyltransferase synthesizes triacylglycerol from diacylglycerol and a fatty acyl-CoA.

## Proteins
Glycerol-3-phosphate dehydrogenase [NAD(+)], cytoplasmic (GPD1, Q5EA88)

## Metabolites
Coenzyme A; DG(18:0/18:3(9Z,12Z,15Z)/0:0); Dihydroxyacetone phosphate; Glycerol 3-phosphate; Hydrogen Ion; Linoleoyl-CoA; LysoPA(18:0/0:0); NAD; NADH; PA(18:0/18:3(9Z,12Z,15Z)); Phosphate; Stearoyl-CoA; TG(18:0/18:3(9Z,12Z,15Z)/18:2(9Z,12Z)); Water; α-Linolenoyl-CoA

## Reactions among these elements
1. Dihydroxyacetone phosphate + NADH => Glycerol 3-phosphate + NAD; catalyst: Glycerol-3-phosphate dehydrogenase [NAD(+)], cytoplasmic (GPD1)
2. Stearoyl-CoA + Glycerol 3-phosphate => Coenzyme A + LysoPA(18:0/0:0); catalyst: Glycerol-3-phosphate acyltransferase (GNPAT), glycerol-3-phosphate acyltransferase
3. LysoPA(18:0/0:0) + α-Linolenoyl-CoA => Coenzyme A + PA(18:0/18:3(9Z,12Z,15Z)); catalyst: 1-Acyl-sn-glycerol-3-phosphate acyltransferase (AGPAT1)
4. PA(18:0/18:3(9Z,12Z,15Z)) + Water => DG(18:0/18:3(9Z,12Z,15Z)/0:0) + Phosphate; catalyst: Phosphatidate phosphatase
5. DG(18:0/18:3(9Z,12Z,15Z)/0:0) + Linoleoyl-CoA => TG(18:0/18:3(9Z,12Z,15Z)/18:2(9Z,12Z)) + Coenzyme A; catalyst: Diacylglycerol O-acyltransferase

## References
PMID 16305752, PMID 16276094, PMID 11860120, PMID 19393038, PMID 11827942, PMID 12077321